AGORA2 Escherichia coli PCN033: Transport, periplasmatic (part 6 of 6)
Organism: Escherichia coli PCN033
1139 reactions.

961. Sb_Y (Intermediate Of M4) diffusion extracellular to periplasm (SB_Ytex)
   Sb_Y (Intermediate Of M4) [extracellular space] ⇌ Sb_Y (Intermediate Of M4) [periplasm]

962. SCH 488128 diffusion extracellular to periplasm (SCH_488128tex)
   SCH 488128 [extracellular space] ⇌ SCH 488128 [periplasm]

963. Glucuronate transport in via proton symport SCH 488128, periplasmatic (SCH_488128t2pp)
   proton [periplasm] + SCH 488128 [periplasm] → proton [cytosol] + SCH 488128 [cytosol]

964. SCH 57871 Glucuronide diffusion extracellular to periplasm (SCH_57871_GLCtex)
   SCH 57871 Glucuronide [extracellular space] ⇌ SCH 57871 Glucuronide [periplasm]

965. Glucuronate transport in via proton symport SCH 57871 Glucuronide, periplasmatic (SCH_57871_GLCt2pp)
   proton [periplasm] + SCH 57871 Glucuronide [periplasm] → proton [cytosol] + SCH 57871 Glucuronide [cytosol]

966. beta-glucuronidase reaction product export SCH 57871, periplasmatic (SCH_57871tepp)
   SCH 57871 [cytosol] → SCH 57871 [periplasm]

967. SCH 57871 diffusion extracellular to periplasm (SCH_57871tex)
   SCH 57871 [extracellular space] ⇌ SCH 57871 [periplasm]

968. selenite diffusion extracellular to periplasm (SELNItex)
   selenite [extracellular space] ⇌ selenite [periplasm]

969. selenate diffusion extracellular to periplasm (SELtex)
   selenate [extracellular space] ⇌ selenate [periplasm]

970. D-serine diffusion extracellular to periplasm (SER_Dtex)
   D-serine [extracellular space] ⇌ D-serine [periplasm]

971. d_Serine transport via proton symport, periplasmatic (DSERt2rpp)
   proton [periplasm] + D-serine [periplasm] ⇌ proton [cytosol] + D-serine [cytosol]

972. L-serine diffusion extracellular to periplasm (SER_Ltex)
   L-serine [extracellular space] ⇌ L-serine [periplasm]

973. Major Facilitator (Mfs) Tcdb:2.A.18.8.1, periplasmatic (r2471pp)
   proton [periplasm] + L-serine [periplasm] → proton [cytosol] + L-serine [cytosol]

974. Major Facilitator (Mfs) Tcdb:2.A.1.44.1, periplasmatic (r2526pp)
   L-serine [periplasm] ⇌ L-serine [cytosol]

975. Nw 1689 Acyl Glucuronide diffusion extracellular to periplasm (SFND_1689_GLCtex)
   Nw 1689 Acyl Glucuronide [extracellular space] ⇌ Nw 1689 Acyl Glucuronide [periplasm]

976. Glucuronate transport in via proton symport Nw 1689 Acyl Glucuronide, periplasmatic (SFND_1689_GLCt2pp)
   proton [periplasm] + Nw 1689 Acyl Glucuronide [periplasm] → proton [cytosol] + Nw 1689 Acyl Glucuronide [cytosol]

977. beta-glucuronidase reaction product export Nw 1689 (N-Dealkylated Safinamide), periplasmatic (SFND_1689tepp)
   Nw 1689 (N-Dealkylated Safinamide) [cytosol] → Nw 1689 (N-Dealkylated Safinamide) [periplasm]

978. Nw 1689 (N-Dealkylated Safinamide) diffusion extracellular to periplasm (SFND_1689tex)
   Nw 1689 (N-Dealkylated Safinamide) [extracellular space] ⇌ Nw 1689 (N-Dealkylated Safinamide) [periplasm]

979. Sulfathiazole Glucuronide diffusion extracellular to periplasm (SFTZ_GLCtex)
   Sulfathiazole Glucuronide [extracellular space] ⇌ Sulfathiazole Glucuronide [periplasm]

980. Glucuronate transport in via proton symport Sulfathiazole Glucuronide, periplasmatic (SFTZ_GLCt2pp)
   proton [periplasm] + Sulfathiazole Glucuronide [periplasm] → proton [cytosol] + Sulfathiazole Glucuronide [cytosol]

981. beta-glucuronidase reaction product export Sulfathiazole, periplasmatic (SFTZtepp)
   Sulfathiazole [cytosol] → Sulfathiazole [periplasm]

982. Sulfathiazole diffusion extracellular to periplasm (SFTZtex)
   Sulfathiazole [extracellular space] ⇌ Sulfathiazole [periplasm]

983. Siroheme diffusion extracellular to periplasm (SHEMEtex)
   Siroheme [extracellular space] ⇌ Siroheme [periplasm]

984. Siroheme transport via ABC system, periplasmatic (SHEMEabcpp)
   ATP [cytosol] + Water [cytosol] + Siroheme [periplasm] → ADP [cytosol] + proton [cytosol] + hydrogenphosphate [cytosol] + Siroheme [cytosol]

985. simvastatin-acyl-glucuronide diffusion extracellular to periplasm (SIMVGLUCtex)
   simvastatin-acyl-glucuronide [extracellular space] ⇌ simvastatin-acyl-glucuronide [periplasm]

986. Glucuronate transport in via proton symport simvastatin-acyl-glucuronide, periplasmatic (SIMVGLUCt2pp)
   proton [periplasm] + simvastatin-acyl-glucuronide [periplasm] → proton [cytosol] + simvastatin-acyl-glucuronide [cytosol]

987. 2-Sulfamoylacetylphenol Glucuronide diffusion extracellular to periplasm (SMAP_GLCtex)
   2-Sulfamoylacetylphenol Glucuronide [extracellular space] ⇌ 2-Sulfamoylacetylphenol Glucuronide [periplasm]

988. Glucuronate transport in via proton symport 2-Sulfamoylacetylphenol Glucuronide, periplasmatic (SMAP_GLCt2pp)
   proton [periplasm] + 2-Sulfamoylacetylphenol Glucuronide [periplasm] → proton [cytosol] + 2-Sulfamoylacetylphenol Glucuronide [cytosol]

989. beta-glucuronidase reaction product export 2-Sulfamoylacetylphenol, periplasmatic (SMAPtepp)
   2-Sulfamoylacetylphenol [cytosol] → 2-Sulfamoylacetylphenol [periplasm]

990. 2-Sulfamoylacetylphenol diffusion extracellular to periplasm (SMAPtex)
   2-Sulfamoylacetylphenol [extracellular space] ⇌ 2-Sulfamoylacetylphenol [periplasm]

991. beta-glucuronidase reaction product export simvastatin dihydroxy acid form, periplasmatic (SMVACIDtepp)
   simvastatin dihydroxy acid form [cytosol] → simvastatin dihydroxy acid form [periplasm]

992. simvastatin dihydroxy acid form diffusion extracellular to periplasm (SMVACIDtex)
   simvastatin dihydroxy acid form [extracellular space] ⇌ simvastatin dihydroxy acid form [periplasm]

993. SN38 glucuronide diffusion extracellular to periplasm (SN38Gtex)
   SN38 glucuronide [extracellular space] ⇌ SN38 glucuronide [periplasm]

994. Glucuronate transport in via proton symport SN38 glucuronide, periplasmatic (SN38Gt2pp)
   proton [periplasm] + SN38 glucuronide [periplasm] → proton [cytosol] + SN38 glucuronide [cytosol]

995. beta-glucuronidase reaction product export SN-38 (active metabolite of irinotecan), periplasmatic (SN38tepp)
   SN-38 [cytosol] → SN-38 [periplasm]

996. SN-38 diffusion extracellular to periplasm (SN38tex)
   SN-38 [extracellular space] ⇌ SN-38 [periplasm]

997. sulfate diffusion extracellular to periplasm (SO4tex)
   sulfate [extracellular space] ⇌ sulfate [periplasm]

998. sulfate transport in via proton symport, periplasmatic (SO4t2pp)
   proton [periplasm] + sulfate [periplasm] ⇌ proton [cytosol] + sulfate [cytosol]

999. sulfate transport via ABC system, periplasmatic (SULabcpp), EC 3.6.3.25
   ATP [cytosol] + Water [cytosol] + sulfate [periplasm] → ADP [cytosol] + proton [cytosol] + hydrogenphosphate [cytosol] + sulfate [cytosol]

1000. Spermidine diffusion extracellular to periplasm (SPMDtex)
   Spermidine [extracellular space] ⇌ Spermidine [periplasm]

1001. spermidine transport via ABC system, periplasmatic (SPMDabcpp), EC 3.6.3.31
   ATP [cytosol] + Water [cytosol] + Spermidine [periplasm] → ADP [cytosol] + proton [cytosol] + hydrogenphosphate [cytosol] + Spermidine [cytosol]

1002. Sulfinpyrazone Glucuronide diffusion extracellular to periplasm (SPZ_GLCtex)
   Sulfinpyrazone Glucuronide [extracellular space] ⇌ Sulfinpyrazone Glucuronide [periplasm]

1003. Glucuronate transport in via proton symport Sulfinpyrazone Glucuronide, periplasmatic (SPZ_GLCt2pp)
   proton [periplasm] + Sulfinpyrazone Glucuronide [periplasm] → proton [cytosol] + Sulfinpyrazone Glucuronide [cytosol]

1004. Sulfinpyrazone Sulfone Glucuronide diffusion extracellular to periplasm (SPZ_SFN_GLCtex)
   Sulfinpyrazone Sulfone Glucuronide [extracellular space] ⇌ Sulfinpyrazone Sulfone Glucuronide [periplasm]

1005. Glucuronate transport in via proton symport Sulfinpyrazone Sulfone Glucuronide, periplasmatic (SPZ_SFN_GLCt2pp)
   proton [periplasm] + Sulfinpyrazone Sulfone Glucuronide [periplasm] → proton [cytosol] + Sulfinpyrazone Sulfone Glucuronide [cytosol]

1006. beta-glucuronidase reaction product export Sulfinpyrazone Sulfone, periplasmatic (SPZ_SFNtepp)
   Sulfinpyrazone Sulfone [cytosol] → Sulfinpyrazone Sulfone [periplasm]

1007. Sulfinpyrazone Sulfone diffusion extracellular to periplasm (SPZ_SFNtex)
   Sulfinpyrazone Sulfone [extracellular space] ⇌ Sulfinpyrazone Sulfone [periplasm]

1008. beta-glucuronidase reaction product export Sulfinpyrazone, periplasmatic (SPZtepp)
   Sulfinpyrazone [cytosol] → Sulfinpyrazone [periplasm]

1009. Sulfinpyrazone diffusion extracellular to periplasm (SPZtex)
   Sulfinpyrazone [extracellular space] ⇌ Sulfinpyrazone [periplasm]

1010. Sitagliptin M3 (Ether Glucuronide Conjugate Of A Hydroxylated Derivative) diffusion extracellular to periplasm (STG_M3tex)
   Sitagliptin M3 (Ether Glucuronide Conjugate Of A Hydroxylated Derivative) [extracellular space] ⇌ Sitagliptin M3 (Ether Glucuronide Conjugate Of A Hydroxylated Derivative) [periplasm]

1011. Glucuronate transport in via proton symport Sitagliptin M3 (Ether Glucuronide Conjugate Of A Hydroxylated Derivative), periplasm... <Preview truncated at 128 characters> (STG_M3t2pp)
   proton [periplasm] + Sitagliptin M3 (Ether Glucuronide Conjugate Of A Hydroxylated Derivative) [periplasm] → proton [cytosol] + Sitagliptin M3 (Ether Glucuronide Conjugate Of A Hydroxylated Derivative) [cytosol]

1012. Sitagliptin M4 (N-Carbomyl Glucuronide Conjugate) diffusion extracellular to periplasm (STG_M4tex)
   Sitagliptin M4 (N-Carbomyl Glucuronide Conjugate) [extracellular space] ⇌ Sitagliptin M4 (N-Carbomyl Glucuronide Conjugate) [periplasm]

1013. Glucuronate transport in via proton symport Sitagliptin M4 (N-Carbomyl Glucuronide Conjugate), periplasmatic (STG_M4t2pp)
   proton [periplasm] + Sitagliptin M4 (N-Carbomyl Glucuronide Conjugate) [periplasm] → proton [cytosol] + Sitagliptin M4 (N-Carbomyl Glucuronide Conjugate) [cytosol]

1014. beta-glucuronidase reaction product export Sitagliptin, periplasmatic (STGtepp)
   Sitagliptin [cytosol] → Sitagliptin [periplasm]

1015. Sitagliptin diffusion extracellular to periplasm (STGtex)
   Sitagliptin [extracellular space] ⇌ Sitagliptin [periplasm]

1016. Sucrose diffusion extracellular to periplasm (SUCRtex)
   Sucrose [extracellular space] ⇌ Sucrose [periplasm]

1017. sucrose transport via PEP:Pyr PTS, periplasmatic (SUCptspp)
   Phosphoenolpyruvate [cytosol] + Sucrose [periplasm] → Pyruvate [cytosol] + Sucrose 6-phosphate [cytosol]

1018. sulfoacetate diffusion extracellular to periplasm (SULFACtex)
   sulfoacetate [extracellular space] ⇌ sulfoacetate [periplasm]

1019. sulfoacetate transport via ABC system, periplasmatic (SULFACabcpp)
   ATP [cytosol] + Water [cytosol] + sulfoacetate [periplasm] → ADP [cytosol] + proton [cytosol] + hydrogenphosphate [cytosol] + sulfoacetate [cytosol]

1020. S-4-Hydroxywarfarin Glucuronate diffusion extracellular to periplasm (S_4OH_WARF_GLCtex)
   S-4-Hydroxywarfarin Glucuronate [extracellular space] ⇌ S-4-Hydroxywarfarin Glucuronate [periplasm]

1021. Glucuronate transport in via proton symport S-4-Hydroxywarfarin Glucuronate, periplasmatic (S_4OH_WARF_GLCt2pp)
   S-4-Hydroxywarfarin Glucuronate [periplasm] + proton [periplasm] → S-4-Hydroxywarfarin Glucuronate [cytosol] + proton [cytosol]

1022. beta-glucuronidase reaction product export S-4-Hydroxywarfarin, periplasmatic (S_4OH_WARFtepp)
   S-4-Hydroxywarfarin [cytosol] → S-4-Hydroxywarfarin [periplasm]

1023. S-4-Hydroxywarfarin diffusion extracellular to periplasm (S_4OH_WARFtex)
   S-4-Hydroxywarfarin [extracellular space] ⇌ S-4-Hydroxywarfarin [periplasm]

1024. S-6-Hydroxywarfarin Glucuronate diffusion extracellular to periplasm (S_6OH_WARF_GLCtex)
   S-6-Hydroxywarfarin Glucuronate [extracellular space] ⇌ S-6-Hydroxywarfarin Glucuronate [periplasm]

1025. Glucuronate transport in via proton symport S-6-Hydroxywarfarin Glucuronate, periplasmatic (S_6OH_WARF_GLCt2pp)
   S-6-Hydroxywarfarin Glucuronate [periplasm] + proton [periplasm] → S-6-Hydroxywarfarin Glucuronate [cytosol] + proton [cytosol]

1026. beta-glucuronidase reaction product export S-6-Hydroxywarfarin, periplasmatic (S_6OH_WARFtepp)
   S-6-Hydroxywarfarin [cytosol] → S-6-Hydroxywarfarin [periplasm]

1027. S-6-Hydroxywarfarin diffusion extracellular to periplasm (S_6OH_WARFtex)
   S-6-Hydroxywarfarin [extracellular space] ⇌ S-6-Hydroxywarfarin [periplasm]

1028. D-Tagaturonate diffusion extracellular to periplasm (TAGURtex)
   D-Tagaturonate [extracellular space] ⇌ D-Tagaturonate [periplasm]

1029. D-Tagaturonate transport via ABC system, periplasmatic (TAGURabcpp)
   ATP [cytosol] + Water [cytosol] + D-Tagaturonate [periplasm] → ADP [cytosol] + proton [cytosol] + hydrogenphosphate [cytosol] + D-Tagaturonate [cytosol]

1030. N-(2-Methyl-3-Chlorophenyl)-Anthranilic Acid diffusion extracellular to periplasm (TATtex)
   N-(2-Methyl-3-Chlorophenyl)-Anthranilic Acid [extracellular space] ⇌ N-(2-Methyl-3-Chlorophenyl)-Anthranilic Acid [periplasm]

1031. Glucuronate transport in via proton symport N-(2-Methyl-3-Chlorophenyl)-Anthranilic Acid, periplasmatic (TATt2pp)
   proton [periplasm] + N-(2-Methyl-3-Chlorophenyl)-Anthranilic Acid [periplasm] → proton [cytosol] + N-(2-Methyl-3-Chlorophenyl)-Anthranilic Acid [cytosol]

1032. Taurine diffusion extracellular to periplasm (TAURtex)
   Taurine [extracellular space] ⇌ Taurine [periplasm]

1033. taurine transport via ABC system, periplasmatic (TAURabcpp), EC 3.6.3.36
   ATP [cytosol] + Water [cytosol] + Taurine [periplasm] → ADP [cytosol] + proton [cytosol] + hydrogenphosphate [cytosol] + Taurine [cytosol]

1034. Troglitazone Glucuronide diffusion extracellular to periplasm (TGZ_GLCtex)
   Troglitazone Glucuronide [extracellular space] ⇌ Troglitazone Glucuronide [periplasm]

1035. Glucuronate transport in via proton symport Troglitazone Glucuronide, periplasmatic (TGZ_GLCt2pp)
   proton [periplasm] + Troglitazone Glucuronide [periplasm] → proton [cytosol] + Troglitazone Glucuronide [cytosol]

1036. beta-glucuronidase reaction product export Troglitazone, periplasmatic (TGZtepp)
   Troglitazone [cytosol] → Troglitazone [periplasm]

1037. Troglitazone diffusion extracellular to periplasm (TGZtex)
   Troglitazone [extracellular space] ⇌ Troglitazone [periplasm]

1038. Tetrahydrofolate secretion, periplasmatic (THFtepp)
   5,6,7,8-Tetrahydrofolate [cytosol] → 5,6,7,8-Tetrahydrofolate [periplasm]

1039. 5,6,7,8-Tetrahydrofolate diffusion extracellular to periplasm (THFtex)
   5,6,7,8-Tetrahydrofolate [extracellular space] ⇌ 5,6,7,8-Tetrahydrofolate [periplasm]

1040. Thiamin diffusion extracellular to periplasm (THMtex)
   Thiamin [extracellular space] ⇌ Thiamin [periplasm]

1041. thiamine transport via ABC system, periplasmatic (THMabcpp)
   ATP [cytosol] + Water [cytosol] + Thiamin [periplasm] → ADP [cytosol] + proton [cytosol] + hydrogenphosphate [cytosol] + Thiamin [cytosol]

1042. Thiamine export via diffusion, periplasmatic (THMtepp)
   Thiamin [cytosol] → Thiamin [periplasm]

1043. L-threonine diffusion extracellular to periplasm (THR_Ltex)
   L-threonine [extracellular space] ⇌ L-threonine [periplasm]

1044. L-threonine reversible transport via proton symport, periplasmatic (THRt2rpp)
   proton [periplasm] + L-threonine [periplasm] ⇌ proton [cytosol] + L-threonine [cytosol]

1045. beta-glucuronidase reaction product export thiomethyl-sulphoxide-conjugate-acetaminophen, periplasmatic (THSACMPtepp)
   thiomethyl-sulphoxide-conjugate-acetaminophen [cytosol] → thiomethyl-sulphoxide-conjugate-acetaminophen [periplasm]

1046. thiomethyl-sulphoxide-conjugate-acetaminophen diffusion extracellular to periplasm (THSACMPtex)
   thiomethyl-sulphoxide-conjugate-acetaminophen [extracellular space] ⇌ thiomethyl-sulphoxide-conjugate-acetaminophen [periplasm]

1047. Thymidine diffusion extracellular to periplasm (THYMDtex)
   Thymidine [extracellular space] ⇌ Thymidine [periplasm]

1048. Thymidine Transport in via Proton Symport Reversible, periplasmatic (THMDt2rpp)
   proton [periplasm] + Thymidine [periplasm] ⇌ proton [cytosol] + Thymidine [cytosol]

1049. beta-glucuronidase reaction product export Tolfenamic Acid 1A, periplasmatic (TLF_A_1Atepp)
   Tolfenamic Acid 1A [cytosol] → Tolfenamic Acid 1A [periplasm]

1050. Tolfenamic Acid 1A diffusion extracellular to periplasm (TLF_A_1Atex)
   Tolfenamic Acid 1A [extracellular space] ⇌ Tolfenamic Acid 1A [periplasm]

1051. beta-glucuronidase reaction product export Tolfenamic Acid 1B, periplasmatic (TLF_A_1Btepp)
   Tolfenamic Acid 1B [cytosol] → Tolfenamic Acid 1B [periplasm]

1052. Tolfenamic Acid 1B diffusion extracellular to periplasm (TLF_A_1Btex)
   Tolfenamic Acid 1B [extracellular space] ⇌ Tolfenamic Acid 1B [periplasm]

1053. beta-glucuronidase reaction product export Tolfenamic Acid 1X, periplasmatic (TLF_A_1Xtepp)
   Tolfenamic Acid 1X [cytosol] → Tolfenamic Acid 1X [periplasm]

1054. Tolfenamic Acid 1X diffusion extracellular to periplasm (TLF_A_1Xtex)
   Tolfenamic Acid 1X [extracellular space] ⇌ Tolfenamic Acid 1X [periplasm]

1055. beta-glucuronidase reaction product export Tolfenamic Acid 2A, periplasmatic (TLF_A_2Atepp)
   Tolfenamic Acid 2A [cytosol] → Tolfenamic Acid 2A [periplasm]

1056. Tolfenamic Acid 2A diffusion extracellular to periplasm (TLF_A_2Atex)
   Tolfenamic Acid 2A [extracellular space] ⇌ Tolfenamic Acid 2A [periplasm]

1057. beta-glucuronidase reaction product export Tolfenamic Acid 2, periplasmatic (TLF_A_2tepp)
   Tolfenamic Acid 2 [cytosol] → Tolfenamic Acid 2 [periplasm]

1058. Tolfenamic Acid 2 diffusion extracellular to periplasm (TLF_A_2tex)
   Tolfenamic Acid 2 [extracellular space] ⇌ Tolfenamic Acid 2 [periplasm]

1059. beta-glucuronidase reaction product export Tolfenamic Acid 3, periplasmatic (TLF_A_3tepp)
   Tolfenamic Acid 3 [cytosol] → Tolfenamic Acid 3 [periplasm]

1060. Tolfenamic Acid 3 diffusion extracellular to periplasm (TLF_A_3tex)
   Tolfenamic Acid 3 [extracellular space] ⇌ Tolfenamic Acid 3 [periplasm]

1061. beta-glucuronidase reaction product export Tolfenamic Acid 4, periplasmatic (TLF_A_4tepp)
   Tolfenamic Acid 4 [cytosol] → Tolfenamic Acid 4 [periplasm]

1062. Tolfenamic Acid 4 diffusion extracellular to periplasm (TLF_A_4tex)
   Tolfenamic Acid 4 [extracellular space] ⇌ Tolfenamic Acid 4 [periplasm]

1063. N-(2-Hydroxymethyl-3-Chlorophenyl)-Anthranilic Acid  diffusion extracellular to periplasm (TLF_A_M1tex)
   N-(2-Hydroxymethyl-3-Chlorophenyl)-Anthranilic Acid [extracellular space] ⇌ N-(2-Hydroxymethyl-3-Chlorophenyl)-Anthranilic Acid [periplasm]

1064. Glucuronate transport in via proton symport N-(2-Hydroxymethyl-3-Chlorophenyl)-Anthranilic Acid, periplasmatic (TLF_A_M1t2pp)
   proton [periplasm] + N-(2-Hydroxymethyl-3-Chlorophenyl)-Anthranilic Acid [periplasm] → proton [cytosol] + N-(2-Hydroxymethyl-3-Chlorophenyl)-Anthranilic Acid [cytosol]

1065. N-(2-Hydroxymethyl-3-Chloro-4-Hydroxyphenyl)-Anthranilic Acid  diffusion extracellular to periplasm (TLF_A_M2tex)
   N-(2-Hydroxymethyl-3-Chloro-4-Hydroxyphenyl)-Anthranilic Acid [extracellular space] ⇌ N-(2-Hydroxymethyl-3-Chloro-4-Hydroxyphenyl)-Anthranilic Acid [periplasm]

1066. Glucuronate transport in via proton symport N-(2-Hydroxymethyl-3-Chloro-4-Hydroxyphenyl)-Anthranilic Acid, periplasmatic (TLF_A_M2t2pp)
   proton [periplasm] + N-(2-Hydroxymethyl-3-Chloro-4-Hydroxyphenyl)-Anthranilic Acid [periplasm] → proton [cytosol] + N-(2-Hydroxymethyl-3-Chloro-4-Hydroxyphenyl)-Anthranilic Acid [cytosol]

1067. N-(2-Formyl-3-Chlorophenyl) Anthranilic Acid  diffusion extracellular to periplasm (TLF_A_M3tex)
   N-(2-Formyl-3-Chlorophenyl) Anthranilic Acid [extracellular space] ⇌ N-(2-Formyl-3-Chlorophenyl) Anthranilic Acid [periplasm]

1068. Glucuronate transport in via proton symport N-(2-Formyl-3-Chlorophenyl) Anthranilic Acid, periplasmatic (TLF_A_M3t2pp)
   proton [periplasm] + N-(2-Formyl-3-Chlorophenyl) Anthranilic Acid [periplasm] → proton [cytosol] + N-(2-Formyl-3-Chlorophenyl) Anthranilic Acid [cytosol]

1069. Tolfenamic Acid M4A diffusion extracellular to periplasm (TLF_A_M4Atex)
   Tolfenamic Acid M4A [extracellular space] ⇌ Tolfenamic Acid M4A [periplasm]

1070. Glucuronate transport in via proton symport Tolfenamic Acid M4A, periplasmatic (TLF_A_M4At2pp)
   proton [periplasm] + Tolfenamic Acid M4A [periplasm] → proton [cytosol] + Tolfenamic Acid M4A [cytosol]

1071. N-(2-Methyl-3- Chloro-4-Hydroxyphenyl)-Anthranilic Acid  diffusion extracellular to periplasm (TLF_A_M4tex)
   N-(2-Methyl-3- Chloro-4-Hydroxyphenyl)-Anthranilic Acid [extracellular space] ⇌ N-(2-Methyl-3- Chloro-4-Hydroxyphenyl)-Anthranilic Acid [periplasm]

1072. Glucuronate transport in via proton symport N-(2-Methyl-3- Chloro-4-Hydroxyphenyl)-Anthranilic Acid, periplasmatic (TLF_A_M4t2pp)
   proton [periplasm] + N-(2-Methyl-3- Chloro-4-Hydroxyphenyl)-Anthranilic Acid [periplasm] → proton [cytosol] + N-(2-Methyl-3- Chloro-4-Hydroxyphenyl)-Anthranilic Acid [cytosol]

1073. Tolfenamic Acid M5A diffusion extracellular to periplasm (TLF_A_M5Atex)
   Tolfenamic Acid M5A [extracellular space] ⇌ Tolfenamic Acid M5A [periplasm]

1074. Glucuronate transport in via proton symport Tolfenamic Acid M5A, periplasmatic (TLF_A_M5At2pp)
   proton [periplasm] + Tolfenamic Acid M5A [periplasm] → proton [cytosol] + Tolfenamic Acid M5A [cytosol]

1075. Tolfenamic Acid M5B diffusion extracellular to periplasm (TLF_A_M5Btex)
   Tolfenamic Acid M5B [extracellular space] ⇌ Tolfenamic Acid M5B [periplasm]

1076. Glucuronate transport in via proton symport Tolfenamic Acid M5B, periplasmatic (TLF_A_M5Bt2pp)
   proton [periplasm] + Tolfenamic Acid M5B [periplasm] → proton [cytosol] + Tolfenamic Acid M5B [cytosol]

1077. N-(2-Methyl-3-Chloro-5-Hydroxyphenyl)-Anthranilic Acid  diffusion extracellular to periplasm (TLF_A_M5tex)
   N-(2-Methyl-3-Chloro-5-Hydroxyphenyl)-Anthranilic Acid [extracellular space] ⇌ N-(2-Methyl-3-Chloro-5-Hydroxyphenyl)-Anthranilic Acid [periplasm]

1078. Glucuronate transport in via proton symport N-(2-Methyl-3-Chloro-5-Hydroxyphenyl)-Anthranilic Acid, periplasmatic (TLF_A_M5t2pp)
   proton [periplasm] + N-(2-Methyl-3-Chloro-5-Hydroxyphenyl)-Anthranilic Acid [periplasm] → proton [cytosol] + N-(2-Methyl-3-Chloro-5-Hydroxyphenyl)-Anthranilic Acid [cytosol]

1079. beta-glucuronidase reaction product export N-(2-Methyl-3-Chloro-5-Hydroxyphenyl)-Anthranilic Acid, periplasmatic (TLF_A_M5tepp)
   N-(2-Methyl-3-Chloro-5-Hydroxyphenyl)-Anthranilic Acid [cytosol] → N-(2-Methyl-3-Chloro-5-Hydroxyphenyl)-Anthranilic Acid [periplasm]

1080. N-(2-Carboxy-3-Chlorophenyl)-Anthranilic Acid  diffusion extracellular to periplasm (TLF_A_M6tex)
   N-(2-Carboxy-3-Chlorophenyl)-Anthranilic Acid [extracellular space] ⇌ N-(2-Carboxy-3-Chlorophenyl)-Anthranilic Acid [periplasm]

1081. Glucuronate transport in via proton symport N-(2-Carboxy-3-Chlorophenyl)-Anthranilic Acid, periplasmatic (TLF_A_M6t2pp)
   proton [periplasm] + N-(2-Carboxy-3-Chlorophenyl)-Anthranilic Acid [periplasm] → proton [cytosol] + N-(2-Carboxy-3-Chlorophenyl)-Anthranilic Acid [cytosol]

1082. N-(2-Methyl-3-Chloro-4-Metoxyphenyl)-Anthranilic Acid  diffusion extracellular to periplasm (TLF_A_M9tex)
   N-(2-Methyl-3-Chloro-4-Metoxyphenyl)-Anthranilic Acid [extracellular space] ⇌ N-(2-Methyl-3-Chloro-4-Metoxyphenyl)-Anthranilic Acid [periplasm]

1083. Glucuronate transport in via proton symport N-(2-Methyl-3-Chloro-4-Metoxyphenyl)-Anthranilic Acid, periplasmatic (TLF_A_M9t2pp)
   proton [periplasm] + N-(2-Methyl-3-Chloro-4-Metoxyphenyl)-Anthranilic Acid [periplasm] → proton [cytosol] + N-(2-Methyl-3-Chloro-4-Metoxyphenyl)-Anthranilic Acid [cytosol]

1084. beta-glucuronidase reaction product export Tolfenamic Acid, periplasmatic (TLF_Atepp)
   Tolfenamic Acid [cytosol] → Tolfenamic Acid [periplasm]

1085. Tolfenamic Acid diffusion extracellular to periplasm (TLF_Atex)
   Tolfenamic Acid [extracellular space] ⇌ Tolfenamic Acid [periplasm]

1086. Telmisartan Glucuronide diffusion extracellular to periplasm (TLMS_GLCtex)
   Telmisartan Glucuronide [extracellular space] ⇌ Telmisartan Glucuronide [periplasm]

1087. Glucuronate transport in via proton symport Telmisartan Glucuronide, periplasmatic (TLMS_GLCt2pp)
   proton [periplasm] + Telmisartan Glucuronide [periplasm] → proton [cytosol] + Telmisartan Glucuronide [cytosol]

1088. beta-glucuronidase reaction product export Telmisartan, periplasmatic (TLMStepp)
   Telmisartan [cytosol] → Telmisartan [periplasm]

1089. Telmisartan diffusion extracellular to periplasm (TLMStex)
   Telmisartan [extracellular space] ⇌ Telmisartan [periplasm]

1090. beta-glucuronidase reaction product export thiomethyl-conjugate-acetaminophen, periplasmatic (TMACMPtepp)
   thiomethyl-conjugate-acetaminophen [cytosol] → thiomethyl-conjugate-acetaminophen [periplasm]

1091. thiomethyl-conjugate-acetaminophen diffusion extracellular to periplasm (TMACMPtex)
   thiomethyl-conjugate-acetaminophen [extracellular space] ⇌ thiomethyl-conjugate-acetaminophen [periplasm]

1092. Trimethylamine N-oxide diffusion extracellular to periplasm (TMAOtex)
   Trimethylamine N-oxide [extracellular space] ⇌ Trimethylamine N-oxide [periplasm]

1093. trimethylamine diffusion extracellular to periplasm (TMAtex)
   trimethylamine [extracellular space] ⇌ trimethylamine [periplasm]

1094. Tolcapone N-Acetyl Amino Glucuronide diffusion extracellular to periplasm (TOLCP_AC_GLCtex)
   Tolcapone N-Acetyl Amino Glucuronide [extracellular space] ⇌ Tolcapone N-Acetyl Amino Glucuronide [periplasm]

1095. Glucuronate transport in via proton symport Tolcapone N-Acetyl Amino Glucuronide, periplasmatic (TOLCP_AC_GLCt2pp)
   proton [periplasm] + Tolcapone N-Acetyl Amino Glucuronide [periplasm] → proton [cytosol] + Tolcapone N-Acetyl Amino Glucuronide [cytosol]

1096. beta-glucuronidase reaction product export Tolcapone N-Acetyl Amino Metabolite, periplasmatic (TOLCP_ACtepp)
   Tolcapone N-Acetyl Amino Metabolite [cytosol] → Tolcapone N-Acetyl Amino Metabolite [periplasm]

1097. Tolcapone N-Acetyl Amino Metabolite diffusion extracellular to periplasm (TOLCP_ACtex)
   Tolcapone N-Acetyl Amino Metabolite [extracellular space] ⇌ Tolcapone N-Acetyl Amino Metabolite [periplasm]

1098. Tolcapone Amine Glucuronide diffusion extracellular to periplasm (TOLCP_AM_GLCtex)
   Tolcapone Amine Glucuronide [extracellular space] ⇌ Tolcapone Amine Glucuronide [periplasm]

1099. Glucuronate transport in via proton symport Tolcapone Amine Glucuronide, periplasmatic (TOLCP_AM_GLCt2pp)
   proton [periplasm] + Tolcapone Amine Glucuronide [periplasm] → proton [cytosol] + Tolcapone Amine Glucuronide [cytosol]

1100. beta-glucuronidase reaction product export Tolcapone Amine Derivative, periplasmatic (TOLCP_AMtepp)
   Tolcapone Amine Derivative [cytosol] → Tolcapone Amine Derivative [periplasm]

1101. Tolcapone Amine Derivative diffusion extracellular to periplasm (TOLCP_AMtex)
   Tolcapone Amine Derivative [extracellular space] ⇌ Tolcapone Amine Derivative [periplasm]

1102. Tolcapone 3-Beta-D-Glucuronide diffusion extracellular to periplasm (TOLCP_GLCtex)
   Tolcapone 3-Beta-D-Glucuronide [extracellular space] ⇌ Tolcapone 3-Beta-D-Glucuronide [periplasm]

1103. Glucuronate transport in via proton symport Tolcapone 3-Beta-D-Glucuronide, periplasmatic (TOLCP_GLCt2pp)
   proton [periplasm] + Tolcapone 3-Beta-D-Glucuronide [periplasm] → proton [cytosol] + Tolcapone 3-Beta-D-Glucuronide [cytosol]

1104. beta-glucuronidase reaction product export Tolcapone?Ñ?è, periplasmatic (TOLCPtepp)
   Tolcapone [cytosol] → Tolcapone [periplasm]

1105. Tolcapone?Ñ?è diffusion extracellular to periplasm (TOLCPtex)
   Tolcapone [extracellular space] ⇌ Tolcapone [periplasm]

1106. beta-glucuronidase reaction product export Tempol Hydroxylamine, periplasmatic (TPNOHtepp)
   Tempol Hydroxylamine [cytosol] → Tempol Hydroxylamine [periplasm]

1107. Tempol Hydroxylamine diffusion extracellular to periplasm (TPNOHtex)
   Tempol Hydroxylamine [extracellular space] ⇌ Tempol Hydroxylamine [periplasm]

1108. Tempol 1-O-Glucuronide And 4-O-Glucoside diffusion extracellular to periplasm (TPNO_1GLC_4Gtex)
   Tempol 1-O-Glucuronide And 4-O-Glucoside [extracellular space] ⇌ Tempol 1-O-Glucuronide And 4-O-Glucoside [periplasm]

1109. Glucuronate transport in via proton symport Tempol 1-O-Glucuronide And 4-O-Glucoside, periplasmatic (TPNO_1GLC_4Gt2pp)
   proton [periplasm] + Tempol 1-O-Glucuronide And 4-O-Glucoside [periplasm] → proton [cytosol] + Tempol 1-O-Glucuronide And 4-O-Glucoside [cytosol]

1110. Tempol 4-O-Glucuronide diffusion extracellular to periplasm (TPNO_4GLCtex)
   Tempol 4-O-Glucuronide [extracellular space] ⇌ Tempol 4-O-Glucuronide [periplasm]

1111. Glucuronate transport in via proton symport Tempol 4-O-Glucuronide, periplasmatic (TPNO_4GLCt2pp)
   proton [periplasm] + Tempol 4-O-Glucuronide [periplasm] → proton [cytosol] + Tempol 4-O-Glucuronide [cytosol]

1112. beta-glucuronidase reaction product export Tempol 4-O-Glucoside, periplasmatic (TPNO_4Gtepp)
   Tempol 4-O-Glucoside [cytosol] → Tempol 4-O-Glucoside [periplasm]

1113. Tempol 4-O-Glucoside diffusion extracellular to periplasm (TPNO_4Gtex)
   Tempol 4-O-Glucoside [extracellular space] ⇌ Tempol 4-O-Glucoside [periplasm]

1114. Trehalose diffusion extracellular to periplasm (TREtex)
   Trehalose [extracellular space] ⇌ Trehalose [periplasm]

1115. trehalose transport via PEP:Pyr PTS, periplasmatic (TREptspp), EC 2.7.1.69
   Phosphoenolpyruvate [cytosol] + Trehalose [periplasm] → Pyruvate [cytosol] + alpha,alpha-Trehalose 6-phosphate [cytosol]

1116. L-tryptophan diffusion extracellular to periplasm (TRP_Ltex)
   L-tryptophan [extracellular space] ⇌ L-tryptophan [periplasm]

1117. L-tryptophan reversible transport via proton symport, periplasmatic (TRPt2rpp)
   proton [periplasm] + L-tryptophan [periplasm] ⇌ proton [cytosol] + L-tryptophan [cytosol]

1118. thiomethyl-sulphoxide-acetaminophen-glucuronide diffusion extracellular to periplasm (TSACMGLUCtex)
   thiomethyl-sulphoxide-acetaminophen-glucuronide [extracellular space] ⇌ thiomethyl-sulphoxide-acetaminophen-glucuronide [periplasm]

1119. Glucuronate transport in via proton symport thiomethyl-sulphoxide-acetaminophen-glucuronide, periplasmatic (TSACMGLUCt2pp)
   proton [periplasm] + thiomethyl-sulphoxide-acetaminophen-glucuronide [periplasm] → proton [cytosol] + thiomethyl-sulphoxide-acetaminophen-glucuronide [cytosol]

1120. thiosulfate(2-) diffusion extracellular to periplasm (TSULtex)
   thiosulfate(2-) [extracellular space] ⇌ thiosulfate(2-) [periplasm]

1121. thiosulfate transport via ABC system, periplasmatic (TSULabcpp), EC 3.6.3.25
   ATP [cytosol] + Water [cytosol] + thiosulfate(2-) [periplasm] → ADP [cytosol] + proton [cytosol] + hydrogenphosphate [cytosol] + thiosulfate(2-) [cytosol]

1122. tetradecanoate (n-C14:0) diffusion extracellular to periplasm (TTDCAtex)
   tetradecanoate (n-C14:0) [extracellular space] ⇌ tetradecanoate (n-C14:0) [periplasm]

1123. Tetradecanoate transport via proton symport, periplasmatic (TTDCAt2pp)
   proton [periplasm] + tetradecanoate (n-C14:0) [periplasm] → proton [cytosol] + tetradecanoate (n-C14:0) [cytosol]

1124. L-tyrosine diffusion extracellular to periplasm (TYR_Ltex)
   L-tyrosine [extracellular space] ⇌ L-tyrosine [periplasm]

1125. L-tyrosine reversible transport via proton symport, periplasmatic (TYRt2rpp)
   proton [periplasm] + L-tyrosine [periplasm] ⇌ proton [cytosol] + L-tyrosine [cytosol]

1126. uracil diffusion extracellular to periplasm (URAtex)
   uracil [extracellular space] ⇌ uracil [periplasm]

1127. uracil transport in via proton symport, periplasmatic (URAt2pp)
   proton [periplasm] + uracil [periplasm] → proton [cytosol] + uracil [cytosol]

1128. Uridine diffusion extracellular to periplasm (URItex)
   Uridine [extracellular space] ⇌ Uridine [periplasm]

1129. Uridine Transport in via Proton Symport Reversible, periplasmatic (URIt2rpp)
   proton [periplasm] + Uridine [periplasm] ⇌ proton [cytosol] + Uridine [cytosol]

1130. L-valine diffusion extracellular to periplasm (VAL_Ltex)
   L-valine [extracellular space] ⇌ L-valine [periplasm]

1131. L-valine transport via ABC system, periplasmatic (VALabcpp)
   ATP [cytosol] + Water [cytosol] + L-valine [periplasm] → ADP [cytosol] + proton [cytosol] + hydrogenphosphate [cytosol] + L-valine [cytosol]

1132. L-valine reversible transport via proton symport, periplasmatic (VALt2rpp)
   proton [periplasm] + L-valine [periplasm] ⇌ proton [cytosol] + L-valine [cytosol]

1133. Xanthine diffusion extracellular to periplasm (XANtex)
   Xanthine [extracellular space] ⇌ Xanthine [periplasm]

1134. xanthine transport in via proton symport, periplasmatic (XANt2pp)
   proton [periplasm] + Xanthine [periplasm] → proton [cytosol] + Xanthine [cytosol]

1135. aldehydo-D-xylose diffusion extracellular to periplasm (XYL_Dtex)
   aldehydo-D-xylose [extracellular space] ⇌ aldehydo-D-xylose [periplasm]

1136. D-xylose transport via ABC system, periplasmatic (XYLabcpp)
   ATP [cytosol] + Water [cytosol] + aldehydo-D-xylose [periplasm] → ADP [cytosol] + proton [cytosol] + hydrogenphosphate [cytosol] + aldehydo-D-xylose [cytosol]

1137. D-Xylose Reversible Transport, periplasmatic (XYLtpp)
   aldehydo-D-xylose [periplasm] ⇌ aldehydo-D-xylose [cytosol]

1138. Zinc diffusion extracellular to periplasm (ZN2tex)
   Zinc [extracellular space] ⇌ Zinc [periplasm]

1139. zinc transport via ABC system, periplasmatic (ZNabcpp), EC 3.6.3.5
   ATP [cytosol] + Water [cytosol] + Zinc [periplasm] → ADP [cytosol] + proton [cytosol] + hydrogenphosphate [cytosol] + Zinc [cytosol]